One subsystem of 1307444.5 (emmamglass/Bacterial_Pathogens_GENRE_Database), a genome-scale metabolic model of Fusobacterium hwasookii ChDC F300: 6 reactions and 1 gene.
The model file names no subsystems; reactions are grouped by the subsystem or pathway that their identifiers have in BiGG, VMH, KEGG or MetaCyc, so a group may be only a fragment of its pathway.
The model names genes by KEGG entries, such as fhw:RN87_02000. These are probably homologs, not this organism's own genes.

- 2-(2'-Methylthio)ethylmalate ⇌ 3-(2'-Methylthio)ethylmalate in the cytosol. 2-(2'-methylthio)ethylmalate hydroxymutase (EC 5.4.4.-), encoded by fhw:RN87_02000.
- 2-(7'-Methylthio)heptylmalate ⇌ 3-(7'-Methylthio)heptylmalate in the cytosol. 2-(3'-methylthio)heptylmalate hydroxymutase (EC 5.4.4.-), encoded by fhw:RN87_02000.
- 2-(4'-Methylthio)butylmalate ⇌ 3-(4'-Methylthio)butylmalate in the cytosol. 2-(3'-methylthio)butylmalate hydroxymutase (EC 5.4.4.-), encoded by fhw:RN87_02000.
- 2-(5'-Methylthio)pentylmalate ⇌ 3-(5'-Methylthio)pentylmalate in the cytosol. 2-(3'-methylthio)pentylmalate hydroxymutase (EC 5.4.4.-), encoded by fhw:RN87_02000.
- 2-(6'-Methylthio)hexylmalate ⇌ 3-(6'-Methylthio)hexylmalate in the cytosol. 2-(3'-methylthio)hexylmalate hydroxymutase (EC 5.4.4.-), encoded by fhw:RN87_02000.
- 2-(3'-Methylthio)propylmalate ⇌ 3-(3'-Methylthio)propylmalate in the cytosol. 2-(3'-methylthio)propylmalate hydroxymutase (EC 5.4.4.-), encoded by fhw:RN87_02000.

Subsystem: Glucosinolate biosynthesis